AGORA2 Bacillus cereus HuB13 1: Fructose and mannose metabolism
Organism: Bacillus cereus HuB13 1
16 reactions and 29 genes.

1. ATP:erythritol 4-phosphotransferase
   ATP + Erythritol ⇌ ADP + D-Erythritol 4-phosphate  (cytosol)
   Genes: IGG_RS03820 or WP_000760011.1

2. D-Fructose 1-Phosphate D-Glyceraldehyde-3-Phosphate-Lyase, EC 4.1.2.13
   D-Fructose 1-phosphate ⇌ Dihydroxyacetone phosphate + D-Glyceraldehyde  (cytosol)
   Genes: IGG_RS30590

3. Triokinase, EC 2.7.1.28
   ATP + D-Glyceraldehyde → ADP + Glyceraldehyde 3-phosphate + H+  (cytosol)
   Genes: IGG_RS11585 or WP_000869581.1 or IGG_RS17065 or IGG_RS31710 or IGG_RS02385 or IGG_RS18410 or IGG_RS33715 or IGG_RS06510

4. Fructose-2, 6-Bisphosphate 2-Phosphatase, EC 3.1.3.46
   beta-D-fructofuranose 2,6-bisphosphate(4-) + H2O → D-Fructose 6-phosphate + phosphate  (cytosol)
   Genes: IGG_RS20390 or IGG_RS24060

5. ADP:D-fructose-6-phosphate 1-phosphotransferase
   ADP + D-Fructose 6-phosphate ⇌ AMP + D-Fructose 1,6-bisphosphate + H+  (cytosol)
   Genes: WP_001132870.1 or IGG_RS01620

6. ITP:D-fructose-6-phosphate 1-phosphotransferase
   D-Fructose 6-phosphate + ITP(3-) ⇌ D-Fructose 1,6-bisphosphate + H+ + IDP(3-)  (cytosol)
   Genes: WP_000148218.1 or IGG_RS00050 or IGG_RS00045

7. Mannose-6-Phosphate Isomerase, EC 5.3.1.8
   D-Mannose 6-phosphate ⇌ D-Fructose 6-phosphate  (cytosol)
   Genes: IGG_RS19620

8. UTP:D-Fructose-6-Phosphate 1-Phosphotransferase
   D-Fructose 6-phosphate + UTP → D-Fructose 1,6-bisphosphate + H+ + UDP  (cytosol)
   Genes: IGG_RS00045 or WP_000148218.1 or IGG_RS00050

9. Fucokinase, EC 2.7.1.52
   ATP + L-fucose → ADP + L-Fucose 1-phosphate + H+  (cytosol)
   Genes: IGG_RS22065 or WP_000640829.1

10. L-fucose:NAD+ 1-oxidoreductase
   L-fucose + NAD+ ⇌ L-Fucono-1,5-lactone + H+ + NADH  (cytosol)
   Genes: WP_016090563.1

11. mannose-1-phosphate guanylyltransferase, EC 2.7.7.13
   GTP + H+ + D-Mannose 1-phosphate → GDP-alpha-D-mannose(2-) + Diphosphate  (cytosol)
   Genes: IGG_RS24925 or IGG_RS24925

12. Phosphomannomutase, EC 5.4.2.8
   D-Mannose 1-phosphate ⇌ D-Mannose 6-phosphate  (cytosol)
   Genes: IGG_RS24925

13. salicylaldehyde:NAD+ oxidoreductase
   H2O + NAD+ + Salicylaldehyde ⇌ 2 H+ + NADH + Salicylic acid, o-Hydroxybenzoic acid  (cytosol)
   Genes: WP_000726549.1 or IGG_RS12200 or WP_000414843.1 or IGG_RS22470

14. xylose isomerase, EC 5.3.1.5
   D-glucose ⇌ D-Fructose  (cytosol)
   Genes: IGG_RS10180 or WP_000103658.1

15. Hexokinase (D-Fructose:ATP), EC 2.7.1.1, 2.7.1.4
   ATP + D-Fructose → ADP + D-Fructose 6-phosphate + H+  (cytosol)

16. UTP:D-Tagatose 6-phosphate 1-phosphotransferase
   D-Tagatose 6-phosphate + UTP ⇌ H+ + D-Tagatose 1,6-biphosphate + UDP  (cytosol)
   Genes: WP_000148218.1 or IGG_RS00050 or IGG_RS00045